One subsystem of Acetobacter_nitrogenifigens_DSM_23921_SEED_model (sandialabs/RetSynth), a genome-scale metabolic model of Acetobacter nitrogenifigens DSM 23921 = NBRC 105050: 7 reactions and 7 genes.
The model file names no subsystems; reactions are grouped by the subsystem or pathway that their identifiers have in BiGG, VMH, KEGG or MetaCyc, so a group may be only a fragment of its pathway.

- Glyceraldehyde3-phosphate + H+ + Pyruvate => 1-deoxy-D-xylulose5-phosphate + CO2 in the cytosol_0. 1-Deoxy-D-xylulose-5-phosphate pyruvate-lyase (carboxylating) (EC 2.2.1.7), encoded by kb|g.206997.CDS.2673 or kb|g.206997.CDS.3841.
- Glycine => 3 H+ + Iminoglycine in the cytosol_0. glycine oxidase (EC 1.4.3.19), encoded by kb|g.206997.CDS.2959.
- ATP + Toxopyrimidine <=> 4-Amino-5-phosphomethyl-2-methylpyrimidine + ADP in the cytosol_0. ATP:4-amino-5-hydroxymethyl-2-methylpyrimidine 5-phosphotransferase (EC 2.7.1.49), encoded by kb|g.206997.CDS.768.
- ATP + 4-Amino-5-phosphomethyl-2-methylpyrimidine <=> 4-Amino-2-methyl-5-diphosphomethylpyrimidine + ADP in the cytosol_0. ATP:4-amino-2-methyl-5-phosphomethylpyrimidine phosphotransferase (EC 2.7.4.7), encoded by kb|g.206997.CDS.768.
- H+ + 4-Amino-2-methyl-5-diphosphomethylpyrimidine + 4-Methyl-5--2-phosphoethyl-thiazole <=> Thiamine phosphate + PPi in the cytosol_0. 2-Methyl-4-amino-5-hydroxymethylpyrimidine-diphosphate:4-methyl-5- (EC 2.5.1.3), encoded by kb|g.206997.CDS.1767 or kb|g.206997.CDS.2974.
- Thiamine phosphate + ATP <=> ADP + TPP in the cytosol_0. ATP:thiamin-phosphate phosphotransferase (EC 2.7.4.16), encoded by kb|g.206997.CDS.3788.
- ATP + Thiamin => AMP + TPP in the cytosol_0. ATP:thiamin pyrophosphotransferase (EC 2.7.6.2), encoded by unknown gene.

Genes: kb|g.206997.CDS.2673, kb|g.206997.CDS.3841, kb|g.206997.CDS.2959, kb|g.206997.CDS.768, kb|g.206997.CDS.1767, kb|g.206997.CDS.2974, kb|g.206997.CDS.3788

Subsystem: Thiamine metabolism